Path2Models BMID000000140872: Methane metabolism
Organism: Lactobacillus fermentum (strain NBRC 3956 / LMG 18251)
19 reactions and 35 genes.
The model assigns no subsystems; reactions are grouped by the KEGG pathway of their KEGG reaction, so a group may be only a fragment of its pathway. Arrows are two-way because the pipeline did not curate directions.

- 2-oxoglutarate + O-phospho-L-serine <-> 3-phospho-hydroxypyruvate + L-glutamate in the intracellular. 3-Phosphoserine:2-oxoglutarate aminotransferase (EC 2.6.1.52), encoded by LAF_0768 or MetaCyc_GJ2S_813_MONOMER.
- H(+) + NADH(2-) + 3-phospho-hydroxypyruvate <-> 3-phospho-D-glycerate + NAD(+) in the intracellular. 3-Phospho-D-glycerate:NAD+ 2-oxidoreductase (EC 1.1.1.95), encoded by LAF_0769 or LAF_1801 or MetaCyc_GJ2S_168_MONOMER or MetaCyc_GJ2S_814_MONOMER or MetaCyc_GJ2S_936_MONOMER or MetaCyc_GJ2S_1870_MONOMER.
- 3-phospho-D-glycerate <-> 2-phospho-D-glycerate in the intracellular. 2-Phospho-D-glycerate 2,3-phosphomutase (EC 5.4.2.1, 5.4.2.4), encoded by LAF_0135 or LAF_0250 or LAF_0591 or LAF_0767 or LAF_1653 or LAF_1696 or MetaCyc_GJ2S_137_MONOMER or MetaCyc_GJ2S_270_MONOMER or MetaCyc_GJ2S_635_MONOMER or MetaCyc_GJ2S_812_MONOMER or MetaCyc_GJ2S_1722_MONOMER or MetaCyc_GJ2S_1765_MONOMER.
- H2O + phosphoenolpyruvate <-> 2-phospho-D-glycerate in the intracellular. 2-phospho-D-glycerate hydro-lyase (phosphoenolpyruvate-forming) (EC 4.2.1.11), encoded by LAF_0366 or MetaCyc_GJ2S_388_MONOMER.
- H(+) + 2-phospho-D-glycerate + ADP <-> D-glycerate + ATP in the intracellular. ATP:(R)-glycerate 2-phosphotransferase (EC 2.7.1.165, 2.7.1.31), encoded by MetaCyc_GJ2S_516_MONOMER.
- formate + NAD(+) <-> NADH(2-) + CO(2) in the intracellular. Formate:NAD+ oxidoreductase (EC 1.2.1.2), no gene assigned.
- H(+) + CO(2) + reduced ferredoxin + acetyl-CoA(4-) <-> CoA + oxidized ferredoxin + pyruvate in the intracellular. pyruvate:ferredoxin 2-oxidoreductase (CoA-acetylating) (EC 1.2.7.-, 1.2.7.1), encoded by LAF_1137 or LAF_1138 or LAF_1139 or LAF_1140.
- H2O + pyruvate + ATP <-> 2 H(+) + AMP + phosphoenolpyruvate + phosphate in the intracellular. ATP:pyruvate,water phosphotransferase (EC 2.7.9.2), encoded by LAF_0868.
- H(+) + NADH(2-) + oxaloacetate <-> NAD(+) + (S)-malate in the intracellular. (S)-malate:NAD+ oxidoreductase (EC 1.1.1.299, 1.1.1.37, 1.1.1.38), encoded by MetaCyc_GJ2S_851_MONOMER.
- CoA + ATP + (S)-malate <-> (S)-malyl-CoA + ADP + phosphate in the intracellular. (S)-Malate:CoA ligase (ADP-forming) (EC 6.2.1.9), no gene assigned.
- acetyl-CoA(4-) + glyoxylate <-> (S)-malyl-CoA in the intracellular. (3S)-3-carboxy-3-hydroxypropanoyl-CoA glyoxylate-lyase (acetyl-CoA-forming) (EC 4.1.3.24), no gene assigned.
- CoA + acetyl phosphate(2-) <-> acetyl-CoA(4-) + phosphate in the intracellular. acetyl-CoA:phosphate acetyltransferase (EC 2.3.1.8), encoded by LAF_0374 or MetaCyc_GJ2S_396_MONOMER.
- acetyl phosphate(2-) + ADP <-> acetate + ATP in the intracellular. ATP:acetate phosphotransferase (EC 2.7.2.1, 2.7.2.15), encoded by LAF_0550 or MetaCyc_GJ2S_574_MONOMER.
- H2O + O-phospho-L-serine <-> L-serine + phosphate in the intracellular. O-phospho-L-serine phosphohydrolase (EC 3.1.3.2, 3.1.3.26, 3.1.3.3, 3.1.3.8), no gene assigned.
- (6R)-5,10-methylenetetrahydrofolate + H2O + glycine <-> L-serine + (6S)-5,6,7,8-tetrahydrofolate in the intracellular. 5,10-Methylenetetrahydrofolate:glycine hydroxymethyltransferase (EC 2.1.2.1), encoded by LAF_0430 or MetaCyc_GJ2S_454_MONOMER.
- H2O + glycine + 5,10-methylenetetrahydromethanopterin(3-) <-> L-serine + 5,6,7,8-tetrahydromethanopterin(3-) in the intracellular. 5,10-methylenetetrahydromethanopterin:glycine hydroxymethyltransferase (EC 2.1.2.-, 2.1.2.1), encoded by LAF_0430.
- L-serine + glyoxylate <-> glycine + 3-hydroxypyruvate in the intracellular. L-Serine:glyoxylate aminotransferase (EC 2.6.1.45), encoded by LAF_0430.
- H(+) + ADP + glycerone phosphate <-> ATP + glycerone in the intracellular. ATP:glycerone phosphotransferase (EC 2.7.1.29), no gene assigned.
- formaldehyde + glutathione <-> S-(hydroxymethyl)glutathione(1-) in the intracellular. S-(hydroxymethyl)glutathione synthase (EC 4.4.1.22), no gene assigned.

Genes: LAF_0366, MetaCyc_GJ2S_388_MONOMER, LAF_0135, LAF_0250, LAF_0591, LAF_0767, LAF_1653, LAF_1696, MetaCyc_GJ2S_137_MONOMER, MetaCyc_GJ2S_270_MONOMER, MetaCyc_GJ2S_635_MONOMER, MetaCyc_GJ2S_812_MONOMER, MetaCyc_GJ2S_1722_MONOMER, MetaCyc_GJ2S_1765_MONOMER, LAF_0769, LAF_1801, MetaCyc_GJ2S_168_MONOMER, MetaCyc_GJ2S_814_MONOMER, MetaCyc_GJ2S_936_MONOMER, MetaCyc_GJ2S_1870_MONOMER, LAF_0768, MetaCyc_GJ2S_813_MONOMER, LAF_0430, MetaCyc_GJ2S_454_MONOMER, LAF_0374, MetaCyc_GJ2S_396_MONOMER, LAF_0550, MetaCyc_GJ2S_574_MONOMER, LAF_1137, LAF_1138, LAF_1139, LAF_1140, LAF_0868, MetaCyc_GJ2S_851_MONOMER, MetaCyc_GJ2S_516_MONOMER